Organism: Mus musculus
Category: Metabolic

## Description
A triglyceride (TG, triacylglycerol, TAG, or triacylglyceride) is an ester derived from glycerol and three fatty acids. Triglycerides are the main constituents of body fat in humans and other animals, as well as vegetable fat. They are also present in the blood to enable the bidirectional transference of adipose fat and blood glucose from the liver, and are a major component of human skin oils (Wikipedia). De novo biosynthesis of triglycerides is also known as the phosphatidic acid pathway, and it is mainly associated with the liver and adipose tissue. All membrane-localized enzymes are coloured dark green in the image. First, dihydroxyacetone phosphate (or glycerone phosphate) from glycolysis is used by the cytosolic enzyme glycerol-3-phosphate dehydrogenase [NAD(+)] to synthesize sn-glycerol 3-phosphate. Second, the mitochondrial outer membrane enzyme glycerol-3-phosphate acyltransferase esterifies an acyl-group to the sn-1 position of sn-glycerol 3-phosphate to form 1-acyl-sn-glycerol 3-phosphate (lysophosphatidic acid or LPA). The next three steps are localized to the endoplasmic reticulum membrane. The enzyme 1-acyl-sn-glycerol-3-phosphate acyltransferase converts LPA into phosphatidic acid (1,2-diacyl-sn-glycerol 3-phosphate) by esterifying an acyl-group to the sn-2 position of the glycerol backbone. Next, magnesium-dependent phosphatidate phosphatase catalyzes the conversion of phosphatidic acid into diacylglycerol. Last, the enzyme diacylglycerol O-acyltransferase synthesizes triacylglycerol from diacylglycerol and a fatty acyl-CoA.

## Reactions
1. NADH + Dihydroxyacetone phosphate + Hydrogen Ion => NAD + Glycerol 3-phosphate; catalyst: Glycerol-3-phosphate dehydrogenase [NAD(+)], cytoplasmic (Gpd1)
2. Nonadecanoyl-CoA + Glycerol 3-phosphate => Coenzyme A + LPA(19:0/0:0); catalyst: Glycerol-3-phosphate acyltransferase 1, mitochondrial (Gpam)
3. Transport: LPA(19:0/0:0) [Mitochondrial Outer Membrane] => LPA(19:0/0:0) [Endoplasmic Reticulum Membrane]
4. Anteisopentacosanoyl-CoA + LPA(19:0/0:0) => Coenzyme A + PA(19:0/a-25:0); catalyst: 1-acyl-sn-glycerol-3-phosphate acyltransferase beta (Agpat2)
5. Water + PA(19:0/a-25:0) => DG(19:0/a-25:0/0:0) + Phosphate; catalyst: Phosphatidate phosphatase LPIN1 (Lpin1)
6. DG(19:0/a-25:0/0:0) + Anteisotridecanoyl-CoA => Coenzyme A + TG(19:0/a-25:0/a-13:0); catalyst: Diacylglycerol O-acyltransferase 1 (Dgat1)

## Linked pathways
Glycolysis via Dihydroxyacetone phosphate

## Proteins
Diacylglycerol O-acyltransferase 1 (Dgat1, Q9Z2A7); Glycerol-3-phosphate acyltransferase 1, mitochondrial (Gpam, Q61586); Phosphatidate phosphatase LPIN1 (Lpin1, Q91ZP3); 1-acyl-sn-glycerol-3-phosphate acyltransferase beta (Agpat2, Q8K3K7); Glycerol-3-phosphate dehydrogenase [NAD(+)], cytoplasmic (Gpd1, P13707)

## Metabolites
Anteisopentacosanoyl-CoA; Anteisotridecanoyl-CoA; Coenzyme A; DG(19:0/a-25:0/0:0); Dihydroxyacetone phosphate; Glycerol 3-phosphate; Hydrogen Ion; LPA(19:0/0:0); NAD; NADH; Nonadecanoyl-CoA; PA(19:0/a-25:0); Phosphate; TG(19:0/a-25:0/a-13:0); Water

Pathway: De Novo Triacylglycerol Biosynthesis TG(19:0/a-25:0/a-13:0) (SMP0101692, PW102732)